Lysine metabolism in an organism or community that the file does not name
Subsystem of CP050291 (sDiegoMart/coralme), a genome-scale metabolic model of an organism or community that the file does not name. It holds 11 reactions and 8 genes.
The model file names no subsystems; reactions are grouped by the subsystem or pathway that their identifiers have in BiGG, VMH, KEGG or MetaCyc, so a group may be only a fragment of its pathway.

- 6-Amino-2-oxohexanoate ⇌ H2O + Delta1-Piperideine-2-carboxylate in the cytosol. PPD2CSPp spontaneous cyclization reaction, encoded by G_PA_s0001 [PA_s0001]. Rhea 31067, 31069; KEGG R04175; MetaNetX MNXR95853.
- 2-Oxoglutarate + 5-Aminopentanoate ⇌ L-Glutamate + 5-Oxopentanoate in the cytosol. 5-aminopentanoate:2-oxoglutarate aminotransferase (EC 2.6.1.48, 2.6.1.19, 2.6.1.22), encoded by G_PA14_03450 [HAV28_24275]. Rhea 10212, 10213; KEGG R02274; MetaNetX MNXR95904.
- H2O + Nicotinamide adenine dinucleotide + 5-Oxopentanoate → 2 H+ + Nicotinamide adenine dinucleotide - reduced + Glutarate in the cytosol. Glutarate-semialdehyde:NAD+ oxidoreductase (EC 1.2.1.20, 1.2.1.16, 1.2.1.79), encoded by G_PA14_03430 [HAV28_24280]. Rhea 12064, 12065; KEGG R02401; MetaNetX MNXR102248.
- ATP + Coenzyme A + Glutarate → ADP + Phosphate + Glutaryl-CoA in the cytosol. Glutaryl-CoA synthetase (EC 6.2.1.6), no gene assigned. Rhea 14170, 14171; KEGG R02402; MetaNetX MNXR100212.
- H+ + Flavin adenine dinucleotide oxidized + Glutaryl-CoA → CO2 + Flavin adenine dinucleotide reduced + Crotonoyl-CoA in the cytosol. Glutaryl-CoA dehydrogenase (citosol) (EC 1.3.8.6, 1.3.99.7), encoded by G_PA14_05840 [HAV28_00570]. Rhea 13389, 13390; KEGG R02487; MetaNetX MNXR100293.
- O2 + L-Pipecolate → Hydrogen peroxide + H+ + 2,3,4,5-Tetrahydropyridine-2-carboxylate in the cytosol. L Pipecolateoxygen 1 6 oxidoreductase (EC 1.5.3.7), encoded by G_PA14_51040 [HAV28_24640]. Rhea 11993, 11992; KEGG R02204; MetaNetX MNXR107370.
- H2O + H+ + 2,3,4,5-Tetrahydropyridine-2-carboxylate ⇌ L 2 Aminoadipate 6 semialdehyde in the cytosol. AAPSAS (EC 1.2.1.31, 1.4.1.18), encoded by G_PA_s0001 [PA_s0001]. Rhea 25124, 25122; KEGG R02317; MetaNetX MNXR107438.
- H2O + Nicotinamide adenine dinucleotide + L 2 Aminoadipate 6 semialdehyde → 2 H+ + Nicotinamide adenine dinucleotide - reduced + L 2 Aminoadipate in the cytosol. L-aminoadipate-semialdehyde dehydrogenase (NADH) (EC 1.2.1.31, 1.2.1.3), encoded by G_PA14_51050 [HAV28_24645]. Rhea 12308, 12309; KEGG R03102; MetaNetX MNXR95158.
- H+ + 2 Oxoadipate + Lipoamide → CO2 + S-Glutaryldihydrolipoamide in the cytosol. 2 Oxoadipatelipoamde 2 oxidoreductase decarboxylating and acceptor succinylating (EC 1.2.4.2, 2.3.1.61), encoded by G_PA14_44000 [HAV28_08355]. MetaNetX MNXR102246.
- Coenzyme A + S-Glutaryldihydrolipoamide → Dihydrolipoamide + Glutaryl-CoA in the cytosol. Glutaryl CoAdihydrolipoamide S succinyltransferase (EC 2.3.1.61, 1.2.4.2), encoded by G_PA14_44010 [HAV28_08350]. MetaNetX MNXR100213.
- 2-Oxoglutarate + 1,5-Diaminopentane → L-Glutamate + H2O + H+ + Piperideine in the cytosol. Cadaverine aminotranferase, no gene assigned. MetaNetX MNXR97139.

Genes: G_PA_s0001, G_PA14_51050, G_PA14_03450, G_PA14_44010, G_PA14_05840, G_PA14_51040, G_PA14_44000, G_PA14_03430